Dyella79_base (Unsaif/metabolic_modelling_advancements): Fructose and mannose metabolism
Organism: an organism or community that the file does not name
3 reactions and 2 genes.
The model file names no subsystems; reactions are grouped by the subsystem or pathway that their identifiers have in BiGG, VMH, KEGG or MetaCyc, so a group may be only a fragment of its pathway.

reaction | equation | compartment | EC | gene rule | PMID
D Fructose 1 phosphate D glyceraldehyde 3 phosphate lyase | D-Fructose 1-phosphate ⇌ Dihydroxyacetone phosphate + D-Glyceraldehyde | cytosol | 4.1.2.13 | WP_051548892.1 | -
Mannose 1 phosphate guanylyltransferase | GTP + H+ + D-Mannose 1-phosphate → GDP-D-mannose + Diphosphate | cytosol | 2.7.7.13 | WP_026635557.1 | -
D sorbitol dehydrogenase  D fructose producing | NAD+ + D-Sorbitol → D-Fructose + H+ + NADH | cytosol | 1.1.1.15 | - | -

Genes: WP_051548892.1, WP_026635557.1